Omega-3 fatty acid metabolism in Homo sapiens
Subsystem of blankName (saracardoso/Metabolic_Models), a genome-scale metabolic model of Homo sapiens. It holds 75 reactions and 53 genes.

1. MAR02472, EC 1.14.19.-
   H+ + linolenoyl-CoA + NADPH + O2 => (6Z,9Z,12Z,15Z)-octadecatetraenoyl-CoA + 2 H2O + NADP+  (cytosol)
   Genes: FADS2 or FADS1 or FADS3 Closed in the default model.

2. MAR02475, EC 2.3.1.199
   (6Z,9Z,12Z,15Z)-octadecatetraenoyl-CoA + H+ + malonyl-CoA => 3-keto-eicosa-8,11,14,17-all-cis-tetraenoyl-CoA + CO2 + CoA  (cytosol)
   Genes: ELOVL5 or ELOVL1 or ELOVL4 or ELOVL3 or ELOVL7 or ELOVL6 or ELOVL2
   Evidence: PMID 10970790, 10970790

3. MAR02478, EC 1.1.1.330
   3-keto-eicosa-8,11,14,17-all-cis-tetraenoyl-CoA + H+ + NADPH => 3(S)-hydroxy-all-cis-8,11,14,17-eicosatetraenoyl-CoA + NADP+  (cytosol)
   Genes: HSD17B12
   Evidence: PMID 10970790, 10970790

4. MAR02480, EC 4.2.1.134
   3(S)-hydroxy-all-cis-8,11,14,17-eicosatetraenoyl-CoA => eicosa-(2E,8Z,11Z,14Z,17Z)-pentaenoyl-CoA + H2O  (cytosol)
   Genes: HACD3 or HIGD2A or HACD1 or HACD4 or HACD2
   Evidence: PMID 10970790, 10970790

5. MAR02482, EC 1.3.1.93
   eicosa-(2E,8Z,11Z,14Z,17Z)-pentaenoyl-CoA + H+ + NADPH => (8Z,11Z,14Z,17Z)-eicosatetraenoyl-CoA + NADP+  (cytosol)
   Genes: TECR or TECRL
   Evidence: PMID 10970790, 10970790

6. MAR02484, EC 1.14.19.-
   (8Z,11Z,14Z,17Z)-eicosatetraenoyl-CoA + H+ + NADPH + O2 => (5Z,8Z,11Z,14Z,17Z)-eicosapentaenoyl-CoA + 2 H2O + NADP+  (cytosol)
   Genes: FADS2 or FADS1 or FADS3 Closed in the default model.

7. MAR02486, EC 2.3.1.199
   (5Z,8Z,11Z,14Z,17Z)-eicosapentaenoyl-CoA + H+ + malonyl-CoA => 3-oxo-docosa-7,10,13,16,19-all-cis-pentaenoyl-CoA + CO2 + CoA  (cytosol)
   Genes: ELOVL5 or ELOVL1 or ELOVL4 or ELOVL3 or ELOVL7 or ELOVL6 or ELOVL2
   Evidence: PMID 10970790, 10970790

8. MAR02489, EC 1.1.1.330
   3-oxo-docosa-7,10,13,16,19-all-cis-pentaenoyl-CoA + H+ + NADPH => 3(S)-hydroxy-docosa-7,10,13,16,19-all-cis-pentaenoyl-CoA + NADP+  (cytosol)
   Genes: HSD17B12
   Evidence: PMID 10970790, 10970790

9. MAR02491, EC 4.2.1.134
   3(S)-hydroxy-docosa-7,10,13,16,19-all-cis-pentaenoyl-CoA => 2-trans-7,10,13,16,19-all-cis-docosahexaenoyl-CoA + H2O  (cytosol)
   Genes: HACD3 or HIGD2A or HACD1 or HACD4 or HACD2
   Evidence: PMID 10970790, 10970790

10. MAR02493, EC 1.3.1.93
   2-trans-7,10,13,16,19-all-cis-docosahexaenoyl-CoA + H+ + NADPH => (7Z,10Z,13Z,16Z,19Z)-docosapentaenoyl-CoA + NADP+  (cytosol)
   Genes: TECR or TECRL
   Evidence: PMID 10970790, 10970790

11. MAR02495
   (7Z,10Z,13Z,16Z,19Z)-docosapentaenoyl-CoA + H+ + NADPH + O2 => (4Z,7Z,10Z,13Z,16Z,19Z)-docosahexaenoyl-CoA + 2 H2O + NADP+  (cytosol) Closed in the default model.

12. MAR02497, EC 2.3.1.199
   (7Z,10Z,13Z,16Z,19Z)-docosapentaenoyl-CoA + H+ + malonyl-CoA => 3-oxo-tetracosa-9,12,15,18,21-all-cis-pentaenoyl-CoA + CO2 + CoA  (cytosol)
   Genes: ELOVL5 or ELOVL1 or ELOVL4 or ELOVL3 or ELOVL7 or ELOVL6 or ELOVL2
   Evidence: PMID 10970790, 10970790

13. MAR02499, EC 1.1.1.330
   3-oxo-tetracosa-9,12,15,18,21-all-cis-pentaenoyl-CoA + H+ + NADPH => 3(S)-hydroxy-tetracosa-9,12,15,18,21-all-cis-pentaenoyl-CoA + NADP+  (cytosol)
   Genes: HSD17B12
   Evidence: PMID 10970790, 10970790

14. MAR02501, EC 4.2.1.134
   3(S)-hydroxy-tetracosa-9,12,15,18,21-all-cis-pentaenoyl-CoA => 2-trans-9,12,15,18,21-all-cis-tetracosahexaenoyl-CoA + H2O  (cytosol)
   Genes: HACD3 or HIGD2A or HACD1 or HACD4 or HACD2
   Evidence: PMID 10970790, 10970790

15. MAR02503, EC 1.3.1.93
   2-trans-9,12,15,18,21-all-cis-tetracosahexaenoyl-CoA + H+ + NADPH => (9Z,12Z,15Z,18Z,21Z)-tetracosapentaenoyl-CoA + NADP+  (cytosol)
   Genes: TECR or TECRL
   Evidence: PMID 10970790, 10970790

16. MAR02505, EC 1.14.19.3
   (9Z,12Z,15Z,18Z,21Z)-tetracosapentaenoyl-CoA + H+ + NADH + O2 => (6Z,9Z,12Z,15Z,18Z,21Z)-tetracosahexaenoyl-CoA + 2 H2O + NAD+  (cytosol)
   Genes: FADS2 or FADS1 or FADS3 Closed in the default model.

17. MAR02515, EC 2.3.1.199
   (8Z,11Z,14Z,17Z)-eicosatetraenoyl-CoA + H+ + malonyl-CoA => 3-oxo-docosa-10,13,16,19-all-cis-tetraenoyl-CoA + CO2 + CoA  (cytosol)
   Genes: ELOVL5 or ELOVL1 or ELOVL4 or ELOVL3 or ELOVL7 or ELOVL6 or ELOVL2
   Evidence: PMID 10970790, 10970790

18. MAR02516, EC 1.1.1.330
   3-oxo-docosa-10,13,16,19-all-cis-tetraenoyl-CoA + H+ + NADPH => 3(S)-hydroxy-docosa-10,13,16,19-all-cis-tetraenoyl-CoA + NADP+  (cytosol)
   Genes: HSD17B12
   Evidence: PMID 10970790, 10970790

19. MAR02518, EC 4.2.1.134
   3(S)-hydroxy-docosa-10,13,16,19-all-cis-tetraenoyl-CoA => H2O + trans,cis,cis,cis,cis-2,10,13,16,19-docosapentaenoyl-CoA  (cytosol)
   Genes: HACD3 or HIGD2A or HACD1 or HACD4 or HACD2
   Evidence: PMID 10970790, 10970790

20. MAR02520, EC 1.3.1.93
   H+ + NADPH + trans,cis,cis,cis,cis-2,10,13,16,19-docosapentaenoyl-CoA => 10,13,16,19-docosatetraenoyl-CoA + NADP+  (cytosol)
   Genes: TECR or TECRL
   Evidence: PMID 10970790, 10970790

21. MAR02522, EC 2.3.1.199
   10,13,16,19-docosatetraenoyl-CoA + H+ + malonyl-CoA => 3-oxo-tetracosa-12,15,18,21-all-cis-tetraenoyl-CoA + CO2 + CoA  (cytosol)
   Genes: ELOVL5 or ELOVL1 or ELOVL4 or ELOVL3 or ELOVL7 or ELOVL6 or ELOVL2
   Evidence: PMID 10970790, 10970790 Closed in the default model.

22. MAR02524, EC 1.1.1.330
   3-oxo-tetracosa-12,15,18,21-all-cis-tetraenoyl-CoA + H+ + NADPH => 3(S)-hydroxy-tetracosa-12,15,18,21-all-cis-tetraenoyl-CoA + NADP+  (cytosol)
   Genes: HSD17B12
   Evidence: PMID 10970790, 10970790 Closed in the default model.

23. MAR02526, EC 4.2.1.134
   3(S)-hydroxy-tetracosa-12,15,18,21-all-cis-tetraenoyl-CoA => H2O + trans,cis,cis,cis,cis-2,12,15,18,21-tetracosapentaenoyl-CoA  (cytosol)
   Genes: HACD3 or HIGD2A or HACD1 or HACD4 or HACD2
   Evidence: PMID 10970790, 10970790

24. MAR02528, EC 1.3.1.93
   H+ + NADPH + trans,cis,cis,cis,cis-2,12,15,18,21-tetracosapentaenoyl-CoA => 12,15,18,21-tetracosatetraenoyl-CoA + NADP+  (cytosol)
   Genes: TECR or TECRL
   Evidence: PMID 10970790, 10970790

25. MAR02510, EC 1.3.3.6
   (6Z,9Z,12Z,15Z,18Z,21Z)-tetracosahexaenoyl-CoA + O2 => delta2-THA-CoA + H2O2  (peroxisome)
   Genes: ACOX3 or ACOX1
   Evidence: PMID 11734209, 11734209

26. MAR02511, EC 4.2.1.17
   delta2-THA-CoA + H2O => 3-hydroxy-THA-CoA  (peroxisome)
   Genes: HADHA and EHHADH and ECI1 and ECI2
   Evidence: PMID 11734209, 11734209

27. MAR02512, EC 1.1.1.35, 1.1.1.211
   3-hydroxy-THA-CoA + NAD+ => 3-keto-THA-CoA + H+ + NADH  (peroxisome)
   Genes: ACAA1 and EHHADH and HSD17B4
   Evidence: PMID 11734209, 11734209

28. MAR02513, EC 2.3.1.16
   3-keto-THA-CoA + CoA => (4Z,7Z,10Z,13Z,16Z,19Z)-docosahexaenoyl-CoA + acetyl-CoA  (peroxisome)
   Genes: ACAA1 and MYO5B
   Evidence: PMID 11734209, 11734209

29. MAR02530, EC 2.3.1.199
   H+ + linolenoyl-CoA + malonyl-CoA => 3-oxoeicosa-cis,cis,cis-11,14,17-trienoyl-CoA + CO2 + CoA  (cytosol)
   Genes: ELOVL5 or ELOVL1 or ELOVL4 or ELOVL3 or ELOVL7 or ELOVL6 or ELOVL2
   Evidence: PMID 10970790, 10970790

30. MAR02533, EC 1.1.1.330
   3-oxoeicosa-cis,cis,cis-11,14,17-trienoyl-CoA + H+ + NADPH => (3S)-hydroxy-eicosa-cis,cis,cis-11,14,17-trienoyl-CoA + NADP+  (cytosol)
   Genes: HSD17B12
   Evidence: PMID 10970790, 10970790

31. MAR02535, EC 4.2.1.134
   (3S)-hydroxy-eicosa-cis,cis,cis-11,14,17-trienoyl-CoA => H2O + trans,cis,cis,cis-2,11,14,17-eicosatetraenoyl-CoA  (cytosol)
   Genes: HACD3 or HIGD2A or HACD1 or HACD4 or HACD2
   Evidence: PMID 10970790, 10970790

32. MAR02537, EC 1.3.1.93
   H+ + NADPH + trans,cis,cis,cis-2,11,14,17-eicosatetraenoyl-CoA => (11Z,14Z,17Z)-eicosatrienoyl-CoA + NADP+  (cytosol)
   Genes: TECR or TECRL
   Evidence: PMID 10970790, 10970790

33. MAR02540, EC 2.3.1.199
   (11Z,14Z,17Z)-eicosatrienoyl-CoA + H+ + malonyl-CoA => 3-oxo-docosa-13,16,19-all-cis-trienoyl-CoA + CO2 + CoA  (cytosol)
   Genes: ELOVL5 or ELOVL1 or ELOVL4 or ELOVL3 or ELOVL7 or ELOVL6 or ELOVL2
   Evidence: PMID 10970790, 10970790

34. MAR02541, EC 1.1.1.330
   3-oxo-docosa-13,16,19-all-cis-trienoyl-CoA + H+ + NADPH => 3(S)-hydroxy-docosa-13,16,19-all-cis-trienoyl-CoA + NADP+  (cytosol)
   Genes: HSD17B12
   Evidence: PMID 10970790, 10970790

35. MAR02542, EC 4.2.1.134
   3(S)-hydroxy-docosa-13,16,19-all-cis-trienoyl-CoA => H2O + trans,cis,cis,cis-2,13,16,19-docosatetraenoyl-CoA  (cytosol)
   Genes: HACD3 or HIGD2A or HACD1 or HACD4 or HACD2
   Evidence: PMID 10970790, 10970790

36. MAR02543, EC 1.3.1.93
   H+ + NADPH + trans,cis,cis,cis-2,13,16,19-docosatetraenoyl-CoA => 13,16,19-docosatrienoyl-CoA + NADP+  (cytosol)
   Genes: TECR or TECRL
   Evidence: PMID 10970790, 10970790

37. MAR02544, EC 1.13.11.34
   EPA + O2 => 5(S)-HpEPE  (cytosol)
   Genes: ALOX5
   Evidence: PMID 10617998

38. MAR02545
   5(S)-HEPE + H2O <=> 5(S)-HpEPE + 2 H+  (cytosol)
   Evidence: PMID 6330066

39. MAR02549
   5(S)-HpEPE <=> H2O + leukotriene A5  (cytosol)
   Evidence: PMID 8847485

40. MAR02550
   H2O + leukotriene A5 => 5,12-dihydroxy-(6E)-LTB5  (cytosol)
   Evidence: PMID 8847485

41. MAR02551, EC 3.3.2.6
   H2O + leukotriene A5 <=> leukotriene B5  (cytosol)
   Genes: LTA4H
   Evidence: PMID 6330066, 6096400

42. MAR02553, EC 1.14.13.30
   H+ + leukotriene B5 + NADPH + O2 => 20-hydroxy-LTB5 + H2O + NADP+  (cytosol)
   Genes: CYP4F11 or CYP4F22 or CYP4F2 or CYP4F8 or CYP4F3
   Evidence: PMID 8847485

43. MAR02552, EC 4.4.1.20
   GSH + leukotriene A5 <=> leukotriene C5  (cytosol)
   Genes: LTC4S
   Evidence: PMID 6096400, 6330066

44. MAR02556, EC 2.3.2.2
   H2O + leukotriene C5 <=> glutamate + leukotriene D5  (cytosol)
   Genes: GGT5 or GGT1 or GGTLC2 or GGT7 or GGT2P or GGT6 or GGTLC3
   Evidence: PMID 6096400, 6330066

45. MAR02546, EC 1.1.1.184
   5(S)-HEPE + NADP+ <=> 5-oxo-EPE + H+ + NADPH  (cytosol)
   Genes: DHRS4 or CBR1 or CBR3
   Evidence: PMID 8847485

46. MAR02548, EC 1.1.1.184
   5(S)-HEPE + NADP+ <=> 5-oxo-EPE + H+ + NADPH  (peroxisome)
   Genes: DHRS4 or CBR1 or CBR3
   Evidence: PMID 8847485

47. MAR02555, EC 1.14.13.30
   H+ + leukotriene B5 + NADPH + O2 => 20-hydroxy-LTB5 + H2O + NADP+  (endoplasmic reticulum)
   Genes: CYP4F11 or CYP4F22 or CYP4F2 or CYP4F8 or CYP4F3
   Evidence: PMID 8847485

48. MAR02557, EC 1.14.99.1
   EPA + O2 => 15(R)-HpEPE  (cytosol)
   Genes: PTGS2 or PTGS1
   Evidence: PMID 11034610

49. MAR02558
   15(R)-HpEPE => 15(S)-HpEPE  (cytosol) Closed in the default model.

50. MAR02560
   15(R)-HEPE + H2O <=> 15(R)-HpEPE + 2 H+  (cytosol)

51. MAR02559
   15(S)-HEPE + H2O => 15(S)-HpEPE + 2 H+  (cytosol)
   Evidence: PMID 11034610 Closed in the default model.

52. MAR02561, EC 1.13.11.34
   15(R)-HEPE + O2 => 5(S),6(S)-epoxy-15(R)-HEPE + H2O  (cytosol)
   Genes: ALOX5

53. MAR02562, EC 3.3.2.9, 3.3.2.10
   5(S),6(S)-epoxy-15(R)-HEPE + H2O => 15-epi-lipoxin B5  (cytosol)
   Genes: EPHX2 or EPHX1
   Evidence: PMID 11034610

54. MAR02563, EC 3.3.2.9, 3.3.2.10
   5(S),6(S)-epoxy-15(R)-HEPE + H2O => 15-epi-lipoxin A5  (cytosol)
   Genes: EPHX2 or EPHX1
   Evidence: PMID 11034610

55. MAR02565, EC 1.13.11.34
   EPA + O2 => 5(S)-HpEPE  (nucleus)
   Genes: ALOX5
   Evidence: PMID 10617998

56. MAR02566, EC 1.14.99.1
   EPA + O2 => 15(R)-HpEPE  (nucleus)
   Genes: PTGS2 or PTGS1
   Evidence: PMID 11034610

57. MAR02567
   15(R)-HEPE + H2O <=> 15(R)-HpEPE + 2 H+  (nucleus)

58. MAR02568, EC 1.13.11.34
   15(R)-HEPE + O2 => 5(S),6(S)-epoxy-15(R)-HEPE + H2O  (nucleus)
   Genes: ALOX5
   Evidence: PMID 11034610

59. MAR02570, EC 1.14.99.1
   EPA + O2 => 15(R)-HpEPE  (endoplasmic reticulum)
   Genes: PTGS2 or PTGS1
   Evidence: PMID 11034610

60. MAR02571
   15(R)-HEPE + H2O <=> 15(R)-HpEPE + 2 H+  (endoplasmic reticulum)

61. MAR02572, EC 1.13.11.34
   15(R)-HEPE + O2 => 5(S),6(S)-epoxy-15(R)-HEPE + H2O  (endoplasmic reticulum)
   Genes: ALOX5
   Evidence: PMID 11034610

62. MAR02573, EC 3.3.2.9, 3.3.2.10
   5(S),6(S)-epoxy-15(R)-HEPE + H2O => 15-epi-lipoxin A5  (endoplasmic reticulum)
   Genes: EPHX2 or EPHX1
   Evidence: PMID 11034610

63. MAR02574, EC 3.3.2.9, 3.3.2.10
   5(S),6(S)-epoxy-15(R)-HEPE + H2O => 15-epi-lipoxin B5  (endoplasmic reticulum)
   Genes: EPHX2 or EPHX1
   Evidence: PMID 11034610

64. MAR02576, EC 1.14.99.1
   EPA + O2 => 15(R)-HpEPE  (peroxisome)
   Genes: PTGS2 or PTGS1
   Evidence: PMID 11034610

65. MAR02577
   15(R)-HEPE + H2O <=> 15(R)-HpEPE + 2 H+  (peroxisome)

66. MAR02578, EC 1.13.11.34
   15(R)-HEPE + O2 => 5(S),6(S)-epoxy-15(R)-HEPE + H2O  (peroxisome)
   Genes: ALOX5

67. MAR02579, EC 3.3.2.9, 3.3.2.10
   5(S),6(S)-epoxy-15(R)-HEPE + H2O => 15-epi-lipoxin A5  (peroxisome)
   Genes: EPHX2 or EPHX1
   Evidence: PMID 11034610

68. MAR02580, EC 3.3.2.9, 3.3.2.10
   5(S),6(S)-epoxy-15(R)-HEPE + H2O => 15-epi-lipoxin B5  (peroxisome)
   Genes: EPHX2 or EPHX1
   Evidence: PMID 11034610

69. MAR02581, EC 1.14.99.1
   EPA + H+ + NADPH + 2 O2 => H2O + NADP+ + PGH3  (cytosol)
   Genes: PTGS2 or PTGS1 or TBCB Closed in the default model.

70. MAR02583, EC 5.3.99.3
   PGH3 => prostaglandin E3  (cytosol)
   Genes: PTGES3 or PTGES2 or PTGES
   Evidence: PMID 12234478 Closed in the default model.

71. MAR02582, EC 1.14.99.1
   EPA + H+ + NADPH + 2 O2 => H2O + NADP+ + PGH3  (nucleus)
   Genes: PTGS2 or PTGS1 or TBCB Closed in the default model.

72. MAR02584, EC 5.3.99.3
   PGH3 => prostaglandin E3  (nucleus)
   Genes: PTGES3 or PTGES2 or PTGES
   Evidence: PMID 12234478 Closed in the default model.

73. MAR02586, EC 1.13.11.34
   (18R)-HEPE + O2 => 5,6-epoxy,(18R)-HEPE + H2O  (cytosol)
   Genes: ALOX5

74. MAR02587
   5,12,18R-TriHEPE <=> 5,6-epoxy,(18R)-HEPE + H2O  (cytosol)
   Evidence: PMID 11034610

75. MAR02588, EC 1.13.11.34
   (18R)-hydroxy-(5Z,8Z,11Z,14Z,16E)-eicosapentaenoic acid + O2 <=> 5,6-epoxy,(18R)-HEPE + H2O  (cytosol)
   Genes: ALOX5
   Evidence: PMID 11034610

Genes: FADS2, FADS1, FADS3, ELOVL5, ELOVL1, ELOVL4, ELOVL3, ELOVL7, ELOVL6, ELOVL2, HSD17B12, HACD3, HIGD2A, HACD1, HACD4, HACD2, TECR, TECRL, ACOX3, ACOX1, HADHA, EHHADH, ECI1, ECI2, ACAA1, HSD17B4, MYO5B, ALOX5, DHRS4, CBR1, CBR3, LTA4H, LTC4S, CYP4F11, CYP4F22, CYP4F2, CYP4F8, CYP4F3, GGT5, GGT1, GGTLC2, GGT7, GGT2P, GGT6, GGTLC3, PTGS2, PTGS1, EPHX2, EPHX1, TBCB, PTGES3, PTGES2, PTGES